Anabaena_sp__PCC_7108_net_KBase_model (jackmeersman/ComputationalBiologyResearch): Drug metabolism - other enzymes
Organism: Anabaena sp. PCC 7108
3 reactions and 6 genes.
The model file names no subsystems; reactions are grouped by the subsystem or pathway that their identifiers have in BiGG, VMH, KEGG or MetaCyc, so a group may be only a fragment of its pathway.

reaction | equation | compartment | EC | gene rule | PMID
5,6-dihydro-5-fluorouracil amidohydrolase | H2O + 5-Fluorodihydrouracil <-> H+ + 2-Fluoro-3-ureidopropionic acid | cytosol_0 | 3.5.2.2 | kb|g.32082.CDS.3832 or kb|g.32082.CDS.3929 or kb|g.32082.CDS.2547 or kb|g.32082.CDS.2199 | -
5 fluorouridine monophosphate diphosphate phospho alpha D ribosyl transferase | PRPP + 5-FU <-> PPi + 5-Fluorouridine monophosphate | cytosol_0 | 2.4.2.10 | kb|g.32082.CDS.3611 | -
5'-deoxy-5-fluorocytidine aminohydrolase | H2O + H+ + 5'-Deoxy-5-fluorocytidine <-> NH3 + Doxifluridine | cytosol_0 | 3.5.4.5 | kb|g.32082.CDS.4456 | -